De Novo Triacylglycerol Biosynthesis TG(18:0/20:3(8Z,11Z,14Z)/22:2(13Z,16Z)) (SMP0033008, PW033910)

Organism: Homo sapiens
Category: Metabolic

Summary:
A triglyceride (TG, triacylglycerol, TAG, or triacylglyceride) is an ester derived from glycerol and three fatty acids. Triglycerides are the main constituents of body fat in humans and other animals, as well as vegetable fat. They are also present in the blood to enable the bidirectional transference of adipose fat and blood glucose from the liver, and are a major component of human skin oils. (Wikipedia) De novo biosynthesis of triglycerides is also known as the phosphatidic acid pathway, and it is mainly associated with the liver and adipose tissue. All membrane-localized enzymes are coloured dark green in the image. First, dihydroxyacetone phosphate (or glycerone phosphate) from glycolysis is used by the cytosolic enzyme glycerol-3-phosphate dehydrogenase [NAD(+)] to synthesize sn-glycerol 3-phosphate. Second, the mitochondrial outer membrane enzyme glycerol-3-phosphate acyltransferase esterifies an acyl-group to the sn-1 position of sn-glycerol 3-phosphate to form 1-acyl-sn-glycerol 3-phosphate (lysophosphatidic acid or LPA). The next three steps are localized to the endoplasmic reticulum membrane. The enzyme 1-acyl-sn-glycerol-3-phosphate acyltransferase converts LPA into phosphatidic acid (1,2-diacyl-sn-glycerol 3-phosphate) by esterifying an acyl-group to the sn-2 position of the glycerol backbone. Next, magnesium-dependent phosphatidate phosphatase catalyzes the conversion of phosphatidic acid into diacylglycerol. Last, the enzyme diacylglycerol O-acyltransferase synthesizes triacylglycerol from diacylglycerol and a fatty acyl-CoA.

Proteins:
Glycerol-3-phosphate acyltransferase 1, mitochondrial (GPAM, Q9HCL2); Glycerol-3-phosphate dehydrogenase [NAD(+)], cytoplasmic (GPD1, P21695); 1-acyl-sn-glycerol-3-phosphate acyltransferase alpha (AGPAT1, Q99943); Diacylglycerol O-acyltransferase 1 (DGAT1, O75907); Phosphatidate phosphatase LPIN1 (LPIN1, Q14693)

Metabolites:
Coenzyme A; DG(18:0/20:3(8Z,11Z,14Z)/0:0); Dihomo-gamma-Linolenoyl-CoA; Dihydroxyacetone phosphate; Docosadienoyl-CoA; Glycerol 3-phosphate; Hydrogen Ion; LPA(18:0/0:0); NAD; NADH; PA(18:0/20:3(8Z,11Z,14Z)); Phosphate; Stearoyl-CoA; TG(18:0/20:3(8Z,11Z,14Z)/22:2(13Z,16Z)); Water

Steps:
1. NADH + Dihydroxyacetone phosphate + Hydrogen Ion => NAD + Glycerol 3-phosphate; catalysed by Glycerol-3-phosphate dehydrogenase [NAD(+)], cytoplasmic (GPD1)
2. Stearoyl-CoA + Glycerol 3-phosphate => Coenzyme A + LPA(18:0/0:0); catalysed by Glycerol-3-phosphate acyltransferase 1, mitochondrial (GPAM)
3. LPA(18:0/0:0) + Dihomo-gamma-Linolenoyl-CoA => Coenzyme A + PA(18:0/20:3(8Z,11Z,14Z)); catalysed by 1-acyl-sn-glycerol-3-phosphate acyltransferase alpha (AGPAT1)
4. Water + PA(18:0/20:3(8Z,11Z,14Z)) => DG(18:0/20:3(8Z,11Z,14Z)/0:0) + Phosphate; catalysed by Phosphatidate phosphatase LPIN1 (LPIN1)
5. DG(18:0/20:3(8Z,11Z,14Z)/0:0) + Docosadienoyl-CoA => Coenzyme A + TG(18:0/20:3(8Z,11Z,14Z)/22:2(13Z,16Z)); catalysed by Diacylglycerol O-acyltransferase 1 (DGAT1)

Linked pathways:
Glycolysis via Dihydroxyacetone phosphate

References:
PMID 18238778, PMID 21873652, PMID 16214399, PMID 8944226, PMID 24549054, PMID 7772607, PMID 14702039, PMID 17974005